Tetrahydrobiopterin metabolism in Homo sapiens
Subsystem of ecModel (SysBioChalmers/EnzymeConstrained_humanModels), a genome-scale metabolic model of Homo sapiens. It holds 4 reactions and 8 genes.
The model file names no subsystems; reactions are grouped by the subsystem or pathway that their identifiers have in BiGG, VMH, KEGG or MetaCyc, so a group may be only a fragment of its pathway.

1. L-Tryptophan, Tetrahydrobiopterin:Oxygen Oxidoreductase (5-Hydroxylating) (arm) (arm_r0403)
   O2 + tetrahydrobiopterin + tryptophan → pmet_r0403  (cytosol)
   Genes: TPH1 or TPH2

2. 2-Amino-4-Hydroxy-6- (Erythro-1, 2, 3-Trihydroxypropyl) Dihydropteridine Triphosphate 7, 8-8, 9-Dihydrolase (arm) (arm_r0709)
   6-[(1S,2R)-1,2-dihydroxy-3-triphosphooxypropyl]-7,8-dihydropterin + H2O → pmet_r0709  (nucleus)
   Genes: HADHA or EHHADH or ECHS1

3. Formamidopyrimidine Nucleoside Triphosphate 7, 8-8, 9-Dihydrolase (arm) (arm_r0776)
   formamidopyrimidine nucleoside triphosphate + H2O → pmet_r0776  (nucleus)
   Genes: HADHA or EHHADH or ECHS1

4. GTP 7, 8-8, 9-Dihydrolase (arm) (arm_r0778)
   2,5-diaminopyrimidine nucleoside triphosphate → pmet_r0778  (nucleus)
   Genes: HSD17B10 or HADHA or EHHADH or HSD17B4 or HADH

Genes: TPH1, TPH2, HADHA, EHHADH, ECHS1, HSD17B10, HSD17B4, HADH